One subsystem of Bifidobacterium longum NCC2705 (yash-yadav-official/Community_FastSL), a genome-scale metabolic model of Bifidobacterium longum NCC2705: 10 reactions and 14 genes.

- N,N-diacetylchitobiose + H2O <=> 2 N-acetyl-D-glucosamine in the cytoplasm. Hexosaminidase (EC 3.2.1.52), encoded by 206672.9.peg.735.
- N-acetyl-D-glucosamine <=> N-acetyl-D-mannosamine in the cytoplasm. N-Acetylglucosamine 2-Epimerase (EC 5.1.3.8), encoded by 206672.9.peg.194.
- N-acetyl-D-glucosamine + ATP => N-acetyl-D-glucosamine 6-phosphate(2-) + ADP + H+ in the cytoplasm. N-Acetylglucosamine Kinase (EC 2.7.1.59), encoded by 206672.9.peg.198 or 206672.9.peg.199 or 206672.9.peg.200 or 206672.9.peg.1746.
- N-acetyl-D-glucosamine 6-phosphate(2-) + H2O => acetate + D-Glucosamine 6-phosphate in the cytoplasm. N-Acetylglucosamine-6-Phosphate Deacetylase (EC 3.5.1.25), encoded by 206672.9.peg.202.
- D-Glucosamine 6-phosphate + H2O => D-Fructose 6-phosphate + Ammonium in the cytoplasm. Glucosamine-6-Phosphate Deaminase (EC 3.5.99.6), encoded by 206672.9.peg.201.
- D-Fructose 6-phosphate + L-glutamine => D-Glucosamine 6-phosphate + L-glutamate(1-) in the cytoplasm. Glutamine-Fructose-6-Phosphate Transaminase (EC 2.6.1.16), encoded by 206672.9.peg.887.
- N-Acetyl-D-glucosamine 1-phosphate + H+ + UTP => Diphosphate + UDP-N-acetyl-alpha-D-glucosamine(2-) in the cytoplasm. UDP-N-Acetylglucosamine Diphosphorylase (EC 2.7.7.23), encoded by 206672.9.peg.668.
- UDP-N-acetyl-alpha-D-glucosamine(2-) <=> UDP-N-acetyl-D-galactosamine(2-) in the cytoplasm. UDP-N-Acetylglucosamine 4-Epimerase (EC 5.1.3.7), encoded by 206672.9.peg.1699 or 206672.9.peg.1726.
- Phosphoenolpyruvate + UDP-N-acetyl-alpha-D-glucosamine(2-) <=> phosphate + UDP-N-acetyl-3-O-(1-carboxyvinyl)-D-glucosamine in the cytoplasm. UDP-N-acetylglucosamine 1-carboxyvinyltransferase (EC 2.5.1.7), encoded by 206672.9.peg.1554.
- UDP-D-galactose(2-) => UDP-D-galacto-1,4-furanose in the cytoplasm. UDPgalactopyranose mutase (EC 5.4.99.9), encoded by 206672.9.peg.1529.

Genes: 206672.9.peg.194, 206672.9.peg.198, 206672.9.peg.199, 206672.9.peg.200, 206672.9.peg.1746, 206672.9.peg.202, 206672.9.peg.735, 206672.9.peg.201, 206672.9.peg.887, 206672.9.peg.1699, 206672.9.peg.1726, 206672.9.peg.1554, 206672.9.peg.668, 206672.9.peg.1529

Subsystem: Aminosugar metabolism